One subsystem of SGB_006 (petemeng/metagenomics-best-practices), a genome-scale metabolic model of an organism or community that the file does not name: 18 reactions and 10 genes.

reaction | equation | compartment | EC | gene rule | PMID
2-phospho-D-glycerate hydro-lyase (phosphoenolpyruvate-forming) | 2-Phospho-D-glycerate ⇌ H2O + Phosphoenolpyruvate | cytosol | 4.2.1.11 | SGB_006__k141_33055_3 | -
ATP:pyruvate 2-O-phosphotransferase | H+ + ADP + Phosphoenolpyruvate → Pyruvate + ATP | cytosol | 2.7.1.40 | SGB_006__k141_11611_1 | -
GTP:pyruvate 2-O-phosphotransferase | H+ + Phosphoenolpyruvate + GDP → Pyruvate + GTP | cytosol | 2.7.1.40 | SGB_006__k141_11611_1 | -
CTP:pyruvate 2-O-phosphotransferase | H+ + Phosphoenolpyruvate + CDP → Pyruvate + CTP | cytosol | 2.7.1.40 | SGB_006__k141_11611_1 | -
UTP:pyruvate 2-O-phosphotransferase | H+ + UDP + Phosphoenolpyruvate → Pyruvate + UTP | cytosol | 2.7.1.40 | SGB_006__k141_11611_1 | -
ITP:pyruvate 2-O-phosphotransferase | H+ + Phosphoenolpyruvate + IDP → Pyruvate + ITP | cytosol | 2.7.1.40 | SGB_006__k141_11611_1 | -
dATP:pyruvate 2-O-phosphotransferase | H+ + Phosphoenolpyruvate + dADP → Pyruvate + dATP | cytosol | 2.7.1.40 | SGB_006__k141_11611_1 | -
dGTP:pyruvate 2-O-phosphotransferase | H+ + Phosphoenolpyruvate + dGDP → Pyruvate + dGTP | cytosol | 2.7.1.40 | SGB_006__k141_11611_1 | -
NTP:pyruvate O2-phosphotransferase | H+ + Phosphoenolpyruvate + NDP → Pyruvate + NTP | cytosol | 2.7.1.40 | SGB_006__k141_11611_1 | -
D-glucose-6-phosphate aldose-ketose-isomerase | D-glucose-6-phosphate ⇌ D-fructose-6-phosphate | cytosol | 5.3.1.9 | SGB_006__k141_396_6 | -
beta-D-Glucose 6-phosphate ketol-isomerase | beta-D-Glucose 6-phosphate ⇌ D-fructose-6-phosphate | cytosol | 5.3.1.9 | SGB_006__k141_396_6 | -
D-glyceraldehyde-3-phosphate aldose-ketose-isomerase | Glyceraldehyde3-phosphate ⇌ Glycerone-phosphate | cytosol | 5.3.1.1 | SGB_006__k141_37410_3 | -
D-Glyceraldehyde-3-phosphate:NAD+ oxidoreductase(phosphorylating) | Phosphate + NAD + Glyceraldehyde3-phosphate ⇌ H+ + NADH + 1,3-Bisphospho-D-glycerate | cytosol | 1.2.1.12 | SGB_006__k141_47275_2 or SGB_006__k141_47463_2 or SGB_006__k141_50291_2 or SGB_006__k141_56210_2 | -
ATP:3-phospho-D-glycerate 1-phosphotransferase | ATP + 3-Phosphoglycerate ⇌ ADP + 1,3-Bisphospho-D-glycerate | cytosol | 2.7.2.3 | SGB_006__k141_56210_1 | -
2-Phospho-D-glycerate 2,3-phosphomutase | 2-Phospho-D-glycerate ⇌ 3-Phosphoglycerate | cytosol | 5.4.2.12 | SGB_006__k141_2477_2 | -
alpha-D-Glucose 6-phosphate ketol-isomerase | D-glucose-6-phosphate ⇌ beta-D-Glucose 6-phosphate | cytosol | 5.3.1.9 | SGB_006__k141_396_6 | -
3-Phospho-D-erythronate hydro-lyase | 3-Phospho-D-erythronate ⇌ H2O + Phosphoenol-4-deoxy-3-tetrulosonate | cytosol | 4.2.1.11 | SGB_006__k141_33055_3 | -
alpha-D-Glucose 6-phosphate ketol-isomerase | 6-O-phosphonato-alpha-D-glucopyranose ⇌ 6-O-phosphonato-beta-D-fructofuranose | cytosol | 5.3.1.9 | SGB_006__k141_396_6 | -

Subsystem: glycolysis I (from glucose 6-phosphate)